Nucleotide metabolism - Streptococcus pneumoniae P1031 (serotype 1)
KEGG pathway spp01232
Organism: Streptococcus pneumoniae P1031 (serotype 1) (Prokaryotes > Bacteria > Bacilli > Streptococcus)
The steps and any description are KEGG's general ones. This genome's genes are matched to them by orthology.
Class: Pathway map

Deoxyribonucleotide biosynthesis, ADP/GDP/CDP/UDP => dATP/dGTP/dCTP/dUTP (module M00053, complete in this genome):
Step 1: ADP => dADP. dADP + Thioredoxin disulfide + H2O <=> Thioredoxin + ADP (R02017, EC 1.17.4.1). Catalysed by ribonucleoside-diphosphate reductase alpha chain: SPP_1223; ribonucleoside-diphosphate reductase beta chain: SPP_1224.
Step 2: dADP <=> dATP. ATP + dADP <=> ADP + dATP (R01137, EC 2.7.4.6). Catalysed by nucleoside-diphosphate kinase: SPP_1979.
Step 3: New starting compound: GDP => dGDP. dGDP + Thioredoxin disulfide + H2O <=> GDP + Thioredoxin (R02019, EC 1.17.4.1). Catalysed by ribonucleoside-diphosphate reductase alpha chain: SPP_1223; ribonucleoside-diphosphate reductase beta chain: SPP_1224.
Step 4: dGDP <=> dGTP. ATP + dGDP <=> ADP + dGTP (R01857, EC 2.7.4.6). Catalysed by nucleoside-diphosphate kinase: SPP_1979.
Step 5: New starting compound: CDP => dCDP. dCDP + Thioredoxin disulfide + H2O <=> Thioredoxin + CDP (R02024, EC 1.17.4.1). Catalysed by ribonucleoside-diphosphate reductase alpha chain: SPP_1223; ribonucleoside-diphosphate reductase beta chain: SPP_1224.
Step 6: dCDP <=> dCTP. ATP + dCDP <=> ADP + dCTP (R02326, EC 2.7.4.6). Catalysed by nucleoside-diphosphate kinase: SPP_1979.
Step 7: New starting compound: UDP <=> dUDP. dUDP + Thioredoxin disulfide + H2O <=> Thioredoxin + UDP (R02018, EC 1.17.4.1). Catalysed by ribonucleoside-diphosphate reductase alpha chain: SPP_1223; ribonucleoside-diphosphate reductase beta chain: SPP_1224.
Step 8: dUDP <=> dUTP. ATP + dUDP <=> ADP + dUTP (R02331, EC 2.7.4.6). Catalysed by nucleoside-diphosphate kinase: SPP_1979.

Pyrimidine deoxyribonucleotide biosynthesis, UDP => dTTP (module M00938, complete in this genome):
Step 1: UDP <=> dUDP. Reaction R02018 (SPP_1223, SPP_1224), as in step 7 of module M00053.
Step 2: dUDP <=> dUTP. Reaction R02331 (SPP_1979), as in step 8 of module M00053.
Step 3: dUTP => dUMP. dUTP + H2O <=> dUMP + Diphosphate (R02100, EC 3.6.1.23). Catalysed by dUTP diphosphatase: SPP_0086.
Step 4: dUMP => dTMP. dUMP + 5,10-Methylenetetrahydrofolate <=> Dihydrofolate + dTMP (R02101, EC 2.1.1.45). Catalysed by thymidylate synthase: thyA (SPP_0690).
Step 5: dTMP => dTDP. ATP + dTMP <=> ADP + dTDP (R02094, EC 2.7.4.9). Catalysed by dTMP kinase: tmk (SPP_0941).
Step 6: dTDP <=> dTTP. ATP + dTDP <=> ADP + dTTP (R02093, EC 2.7.4.6). Catalysed by nucleoside-diphosphate kinase: SPP_1979.

Guanine ribonucleotide biosynthesis, IMP => GDP,GTP (module M00050, complete in this genome):
Step 1: IMP => Xanthosine 5'-phosphate. IMP + NAD+ + H2O <=> Xanthosine 5'-phosphate + NADH + H+ (R01130, EC 1.1.1.205). Catalysed by IMP dehydrogenase: guaB (SPP_2280).
Step 2: Xanthosine 5'-phosphate => GMP. ATP + Xanthosine 5'-phosphate + Ammonia <=> AMP + Diphosphate + GMP (R01230, EC 6.3.5.2). Catalysed by GMP synthase (glutamine-hydrolysing): SPP_1466. Alternatively: ATP + Xanthosine 5'-phosphate + L-Glutamine + H2O <=> AMP + Diphosphate + GMP + L-Glutamate (R01231, EC 6.3.5.2). Catalysed by GMP synthase (glutamine-hydrolysing): SPP_1466.
Step 3: GMP <=> GDP. ATP + GMP <=> ADP + GDP (R00332, EC 2.7.4.8). Catalysed by guanylate kinase: gmk (SPP_1756).
Step 4: GDP <=> GTP. ATP + GDP <=> ADP + GTP (R00330, EC 2.7.4.6). Catalysed by nucleoside-diphosphate kinase: SPP_1979.

Pyrimidine ribonucleotide biosynthesis, UMP => UDP/UTP,CDP/CTP (module M00052, complete in this genome):
Step 1: UMP <=> UDP. ATP + UMP <=> ADP + UDP (R00158, EC 2.7.4.22). Catalysed by uridylate kinase: pyrH (SPP_0951).
Step 2: UDP <=> UTP. ATP + UDP <=> ADP + UTP (R00156, EC 2.7.4.6). Catalysed by nucleoside-diphosphate kinase: SPP_1979.
Step 3: UTP => CTP. ATP + UTP + Ammonia <=> ADP + Orthophosphate + CTP (R00571, EC 6.3.4.2). Catalysed by CTP synthase: pyrG (SPP_0518). Alternatively: ATP + UTP + L-Glutamine + H2O <=> ADP + Orthophosphate + CTP + L-Glutamate (R00573, EC 6.3.4.2). Catalysed by CTP synthase: pyrG.
Step 4: CTP <=> CDP. ATP + CDP <=> ADP + CTP (R00570, EC 2.7.4.6). Catalysed by nucleoside-diphosphate kinase: SPP_1979.

Adenine ribonucleotide biosynthesis, IMP => ADP,ATP (module M00049, complete in this genome):
Step 1: IMP => N6-(1,2-Dicarboxyethyl)-AMP. GTP + IMP + L-Aspartate <=> GDP + Orthophosphate + N6-(1,2-Dicarboxyethyl)-AMP (R01135, EC 6.3.4.4). Catalysed by adenylosuccinate synthase: purA (SPP_0027).
Step 2: N6-(1,2-Dicarboxyethyl)-AMP => AMP. N6-(1,2-Dicarboxyethyl)-AMP <=> Fumarate + AMP (R01083, EC 4.3.2.2). Catalysed by adenylosuccinate lyase: purB (SPP_0121).
Step 3: AMP <=> ADP. ATP + AMP <=> 2 ADP (R00127, EC 2.7.4.3). Catalysed by adenylate kinase: SPP_0281.
Step 4: ADP <=> ATP. ATP + NDP <=> ADP + Nucleoside triphosphate (R00331, EC 2.7.4.6). Catalysed by nucleoside-diphosphate kinase: SPP_1979.

Further reactions:
Inosine <=> Hypoxanthine. Inosine + Orthophosphate <=> Hypoxanthine + alpha-D-Ribose 1-phosphate (R01863, EC 2.4.2.1). Catalysed by purine-nucleoside phosphorylase: SPP_0837; purine-nucleoside phosphorylase: deoD (SPP_0842).
Guanosine <=> Guanine. Guanosine + Orthophosphate <=> Guanine + alpha-D-Ribose 1-phosphate (R02147, EC 2.4.2.1). Catalysed by purine-nucleoside phosphorylase: SPP_0837; purine-nucleoside phosphorylase: deoD.
Adenine <=> AMP. AMP + Diphosphate <=> Adenine + 5-Phospho-alpha-D-ribose 1-diphosphate (R00190, EC 2.4.2.7). Catalysed by adenine phosphoribosyltransferase: apt (SPP_1600).
Hypoxanthine => IMP. IMP + Diphosphate <=> Hypoxanthine + 5-Phospho-alpha-D-ribose 1-diphosphate (R01132, EC 2.4.2.8). Catalysed by hypoxanthine phosphoribosyltransferase: hpt (SPP_0012).
GMP => IMP. IMP + Ammonia + NADP+ <=> GMP + NADPH + H+ (R01134, EC 1.7.1.7). Catalysed by GMP reductase: guaC (SPP_1287).
Deoxyguanosine <=> Guanine. Deoxyguanosine + Orthophosphate <=> Guanine + 2-Deoxy-D-ribose 1-phosphate (R01969, EC 2.4.2.1). Catalysed by purine-nucleoside phosphorylase: SPP_0837; purine-nucleoside phosphorylase: deoD.
Guanine => GMP. GMP + Diphosphate <=> Guanine + 5-Phospho-alpha-D-ribose 1-diphosphate (R01229, EC 2.4.2.22, 2.4.2.8). Catalysed by hypoxanthine phosphoribosyltransferase: hpt; xanthine phosphoribosyltransferase: xpt (SPP_1846).
dGMP <=> dGDP. ATP + dGMP <=> ADP + dGDP (R02090, EC 2.7.4.8). Catalysed by guanylate kinase: gmk.
Uracil => UMP. UMP + Diphosphate <=> Uracil + 5-Phospho-alpha-D-ribose 1-diphosphate (R00966, EC 2.4.2.9). Catalysed by uracil phosphoribosyltransferase: upp (SPP_0756); pyrimidine operon attenuation protein / uracil phosphoribosyltransferase: SPP_1316.
UMP => Uridine. UMP + H2O <=> Uridine + Orthophosphate (R00963, EC 3.1.3.-). Catalysed by pyrimidine 5'-nucleotidase: SPP_1213.
Uridine => UMP. ATP + Uridine <=> ADP + UMP (R00964, EC 2.7.1.48). Catalysed by uridine kinase: SPP_0258, udk (SPP_1249).
Uridine => UMP. GTP + Uridine <=> GDP + UMP (R00968, EC 2.7.1.48). Catalysed by uridine kinase: SPP_0258, udk.
Uridine <=> Uracil. Uridine + Orthophosphate <=> Uracil + alpha-D-Ribose 1-phosphate (R01876, EC 2.4.2.2). Catalysed by pyrimidine-nucleoside phosphorylase: SPP_0848.
CMP => Cytidine. CMP + H2O <=> Cytidine + Orthophosphate (R00511, EC 3.1.3.-). Catalysed by pyrimidine 5'-nucleotidase: SPP_1213.
Cytidine => CMP. ATP + Cytidine <=> ADP + CMP (R00513, EC 2.7.1.48). Catalysed by uridine kinase: SPP_0258, udk.
CMP <=> CDP. ATP + CMP <=> ADP + CDP (R00512, EC 2.7.4.25). Catalysed by CMP/dCMP kinase: cmk (SPP_1624).
Cytidine => CMP. GTP + Cytidine <=> GDP + CMP (R00517, EC 2.7.1.48). Catalysed by uridine kinase: SPP_0258, udk.
Cytidine => Uridine. Cytidine + H2O <=> Uridine + Ammonia (R01878, EC 3.5.4.5). Catalysed by cytidine deaminase: cdd1 (SPP_0850), cdd2 (SPP_1351).
Cytidine <=> Cytosine. Cytidine + Orthophosphate <=> Cytosine + alpha-D-Ribose 1-phosphate (R02296, EC 2.4.2.2). Catalysed by pyrimidine-nucleoside phosphorylase: SPP_0848.
dCMP => dUMP. dCMP + H2O <=> dUMP + Ammonia (R01663, EC 3.5.4.12). Catalysed by dCMP deaminase: SPP_0755.
dUMP => dUDP. ATP + dUMP <=> ADP + dUDP (R02098, EC 2.7.4.9). Catalysed by dTMP kinase: tmk.
dUMP => Deoxyuridine. dUMP + H2O <=> Deoxyuridine + Orthophosphate (R02102, EC 3.1.3.-). Catalysed by pyrimidine 5'-nucleotidase: SPP_1213.
Deoxyuridine => dUMP. ATP + Deoxyuridine <=> ADP + dUMP (R02099, EC 2.7.1.21). Catalysed by thymidine kinase: tdk (SPP_1024).
dCMP => Deoxycytidine. dCMP + H2O <=> Deoxycytidine + Orthophosphate (R01664, EC 3.1.3.-). Catalysed by pyrimidine 5'-nucleotidase: SPP_1213.
dCMP <=> dCDP. ATP + dCMP <=> ADP + dCDP (R01665, EC 2.7.4.25). Catalysed by CMP/dCMP kinase: cmk.
Deoxycytidine => Deoxyuridine. Deoxycytidine + H2O <=> Deoxyuridine + Ammonia (R02485, EC 3.5.4.5). Catalysed by cytidine deaminase: cdd1, cdd2.
dTMP => Thymidine. dTMP + H2O <=> Thymidine + Orthophosphate (R01569, EC 3.1.3.-). Catalysed by pyrimidine 5'-nucleotidase: SPP_1213.
Thymidine => dTMP. ATP + Thymidine <=> ADP + dTMP (R01567, EC 2.7.1.21). Catalysed by thymidine kinase: tdk.
Thymidine <=> Thymine. Thymidine + Orthophosphate <=> Thymine + 2-Deoxy-D-ribose 1-phosphate (R01570, EC 2.4.2.2). Catalysed by pyrimidine-nucleoside phosphorylase: SPP_0848.
Adenosine <=> Adenine. Adenosine + Orthophosphate <=> Adenine + alpha-D-Ribose 1-phosphate (R01561, EC 2.4.2.1). Catalysed by purine-nucleoside phosphorylase: SPP_0837; purine-nucleoside phosphorylase: deoD.
Xanthine => Xanthosine 5'-phosphate. Xanthosine 5'-phosphate + Diphosphate <=> Xanthine + 5-Phospho-alpha-D-ribose 1-diphosphate (R02142, EC 2.4.2.22, 2.4.2.8). Catalysed by hypoxanthine phosphoribosyltransferase: hpt; xanthine phosphoribosyltransferase: xpt.
Xanthosine <=> Xanthine. Xanthosine + Orthophosphate <=> Xanthine + alpha-D-Ribose 1-phosphate (R02297, EC 2.4.2.1). Catalysed by purine-nucleoside phosphorylase: SPP_0837; purine-nucleoside phosphorylase: deoD.
ATP => dATP. ATP + Formate <=> dATP + CO2 + H2O (R11634, EC 1.1.98.6). Catalysed by ribonucleoside-triphosphate reductase (formate): nrdD (SPP_0254).
GTP => dGTP. GTP + Formate <=> dGTP + CO2 + H2O (R11633, EC 1.1.98.6). Catalysed by ribonucleoside-triphosphate reductase (formate): nrdD.
UTP => dUTP. UTP + Formate <=> dUTP + CO2 + H2O (R11635, EC 1.1.98.6). Catalysed by ribonucleoside-triphosphate reductase (formate): nrdD.
CTP => dCTP. CTP + Formate <=> dCTP + CO2 + H2O (R11636, EC 1.1.98.6). Catalysed by ribonucleoside-triphosphate reductase (formate): nrdD.
XTP => Xanthosine 5'-phosphate. XTP + H2O <=> Xanthosine 5'-phosphate + Diphosphate (R02720, EC 3.6.1.66). Catalysed by XTP/dITP diphosphohydrolase: SPP_1880.
dIDP <=> dITP. ATP + dIDP <=> ADP + dITP (R03530, EC 2.7.4.6). Catalysed by nucleoside-diphosphate kinase: SPP_1979.
dITP => 2'-Deoxyinosine 5'-phosphate. dITP + H2O <=> 2'-Deoxyinosine 5'-phosphate + Diphosphate (R03531, EC 3.6.1.66). Catalysed by XTP/dITP diphosphohydrolase: SPP_1880.
Deoxyinosine <=> Hypoxanthine. Deoxyinosine + Orthophosphate <=> Hypoxanthine + 2-Deoxy-D-ribose 1-phosphate (R02748, EC 2.4.2.1). Catalysed by purine-nucleoside phosphorylase: SPP_0837; purine-nucleoside phosphorylase: deoD.
IDP <=> ITP. ATP + IDP <=> ADP + ITP (R00722, EC 2.7.4.6). Catalysed by nucleoside-diphosphate kinase: SPP_1979.
dAMP <=> dADP. ATP + dAMP <=> ADP + dADP (R01547, EC 2.7.4.3). Catalysed by adenylate kinase: SPP_0281.
Deoxyadenosine <=> Adenine. Deoxyadenosine + Orthophosphate <=> Adenine + 2-Deoxy-D-ribose 1-phosphate (R02557, EC 2.4.2.1). Catalysed by purine-nucleoside phosphorylase: SPP_0837; purine-nucleoside phosphorylase: deoD.

Modules complete in this genome:
Adenine ribonucleotide biosynthesis, IMP => ADP,ATP (M00049)
Guanine ribonucleotide biosynthesis, IMP => GDP,GTP (M00050)
Pyrimidine ribonucleotide biosynthesis, UMP => UDP/UTP,CDP/CTP (M00052)
Deoxyribonucleotide biosynthesis, ADP/GDP/CDP/UDP => dATP/dGTP/dCTP/dUTP (M00053)
Pyrimidine deoxyribonucleotide biosynthesis, UDP => dTTP (M00938)
